Path2Models BMID000000140885: Arachidonic acid metabolism
Organism: Vibrio cholerae serotype O1 (strain ATCC 39315 / El Tor Inaba N16961)
1 reaction and 2 genes.
The model assigns no subsystems; reactions are grouped by the KEGG pathway of their KEGG reaction, so a group may be only a fragment of its pathway. Arrows are two-way because the pipeline did not curate directions.

1. (5-Glutamyl)-peptide:amino-acid 5-glutamyltransferase, EC 2.3.2.2
   H(+) + an L-amino acid + leukotriene C4 <=> 5-L-glutamyl amino acid + leukotriene D4  (intracellular)
   Genes: VC0194 or VCA0558
   KEGG R03867